Shewanella_frigidimarina_NCIMB_400_SEED_model (yw595/SEED), a genome-scale metabolic model of Shewanella frigidimarina NCIMB 400: subsystems with one or two reactions

Threonine degradation
1. L-Threonine acetaldehyde-lyase, EC 4.1.2.5
   L-Threonine <-> Glycine + Acetaldehyde  (cytosol)
   Genes: peg.2915
2. Succinyl-CoA:glycine C-succinyl-transferase(decarboxylating), EC 2.3.1.37
   Acetyl-CoA + Glycine <-> CoA + L-2-Amino-acetoacetate  (cytosol)
   Genes: peg.4083

Protocatechuate branch of beta-ketoadipate pathway
1. 4-Carboxymuconolactone carboxy-lyase, EC 4.1.1.44
   H+ + 4-Carboxymuconolactone -> CO2 + 3-oxoadipate-enol-lactone  (cytosol)
   Genes: (peg.3782) or (peg.4016)

Methicillin resistance in Staphylococci
1. UDP-N-acetylmuramoyl-L-alanyl-D-glutamate:meso-2,6-, EC 6.3.2.13
   ATP + meso-2,6-Diaminopimelate + UDP-N-acetylmuramoyl-L-alanyl-D-glutamate -> ADP + Phosphate + H+ + UDP-N-acetylmuramoyl-L-alanyl-D-gamma-glutamyl-meso-2-6-diaminopimelate  (cytosol)
   Genes: peg.3948

Sucrose utilization
1. Sucrose:orthophosphate alpha-D-glucosyltransferase, EC 2.4.1.7
   Phosphate + H+ + Sucrose <-> D-Fructose + Glucose-1-phosphate  (cytosol)
   Genes: peg.4135
2. ATP:D-fructose 6-phosphotransferase, EC 2.7.1.1
   ATP + D-Fructose <-> ADP + D-fructose-6-phosphate  (cytosol)
   Genes: peg.4132

Siderophore enterobactin biosynthesis and ferric enterbactin transport
1. Chorismate hydroxymutase, EC 5.4.4.2
   Chorismate <-> Isochorismate  (cytosol)
   Genes: peg.4058
2. Isochorismate pyruvate-hydrolase, EC 3.3.2.1
   H2O + Isochorismate -> Pyruvate + 2,3-Dihydroxy-2,3-dihydrobenzoate  (cytosol)
   Genes: peg.930

Aromatic amino acid degradation
1. Phenylpyruvate:oxygen oxidoreductase (hydroxylating,decarboxylating), EC 1.13.11.27
   O2 + Phenylpyruvate -> CO2 + 2-Hydroxyphenylacetate  (cytosol)
   Genes: peg.2425
2. L-Phenylalanine,tetrahydrobiopterin:oxygen oxidoreductase, EC 1.14.16.1
   O2 + L-Phenylalanine + Tetrahydrobiopterin -> H2O + L-Tyrosine + Dihydrobiopterin  (cytosol)
   Genes: peg.1382

Butanol Biosynthesis
1. (S)-3-Hydroxybutanoyl-CoA hydro-lyase, EC 4.2.1.17
   (S)-3-Hydroxybutyryl-CoA <-> H2O + Crotonyl-CoA  (cytosol)
   Genes: (peg.13) or (peg.2784) or (peg.3459) or (peg.3640)
2. Acetyl-CoA:formate C-acetyltransferase, EC 2.3.1.54
   Acetyl-CoA + Formate <-> CoA + Pyruvate  (cytosol)
   Genes: peg.2576

Isoprenoid Biosynthesis
1. 1-hydroxy-2-methyl-2-(E)-butenyl 4-diphosphate reductase (ipdp), EC 1.17.1.2
   NADH + H+ + 1-Hydroxy-2-methyl-2-butenyl 4-diphosphate -> H2O + NAD + Isopentenyldiphosphate  (cytosol)
   Genes: peg.3000
2. 1-hydroxy-2-methyl-2-(E)-butenyl 4-diphosphate reductase (dmpp), EC 1.17.1.2
   NADH + H+ + 1-Hydroxy-2-methyl-2-butenyl 4-diphosphate -> H2O + NAD + DMAPP  (cytosol)
   Genes: peg.3000

Protein Acetylation and Deacetylation in Bacteria
1. Acetate:CoA ligase (AMP-forming), EC 6.2.1.1
   ATP + CoA + Acetate + H+ <-> PPi + AMP + Acetyl-CoA  (cytosol)
   Genes: peg.1530

Biphenyl Degradation
1. 2-oxopent-4-enoate hydratase, EC 4.2.1.80
   H2O + Oxopent-4-enoate -> 4-Hydroxy-2-oxovalerate  (cytosol)
   Genes: (peg.1263) or (peg.2159)

Teichoic and lipoteichoic acids biosynthesis
1. CTP:sn-glycerol-3-phosphate cytidylyltransferase, EC 2.7.7.39
   CTP + Glycerol-3-phosphate <-> PPi + CDPglycerol  (cytosol)
   Genes: peg.4075
2. Undecaprenyl-diphosphate phosphohydrolase, EC 3.6.1.27
   H2O + Bactoprenyl diphosphate -> Phosphate + H+ + Undecaprenylphosphate  (cytosol)
   Genes: peg.3103

Di-Inositol-Phosphate biosynthesis
1. myo-Inositol 1-phosphate phosphahydrolase, EC 3.1.3.25
   H2O + Inositol 1-phosphate -> Phosphate + H+ + L-Inositol  (cytosol)
   Genes: peg.2528

Protection from Reactive Oxygen Species
1. Superoxide:superoxide oxidoreductase, EC 1.15.1.1
   2 O2- -> O2 + H2O2  (cytosol)
   Genes: peg.1822
2. hydrogen-peroxide:hydrogen-peroxide oxidoreductase, EC 1.11.1.21, 1.11.1.6
   2 H2O2 -> 2 H2O + O2  (cytosol)
   Genes: (peg.2000) or (peg.3242) or (peg.587)

Phenylalanine and Tyrosine Branches from Chorismate
1. Prephenate:NADP+ oxidoreductase(decarboxylating), EC 1.3.1.13
   NADP + Prephenate -> NADPH + CO2 + p-hydroxyphenylpyruvate  (cytosol)
   Genes: peg.3030
2. Prephenate:NAD+ oxidoreductase(decarboxylating), EC 1.3.1.43
   NAD + Prephenate -> NADH + CO2 + p-hydroxyphenylpyruvate  (cytosol)
   Genes: peg.3030

Threonine anaerobic catabolism gene cluster
1. Acetyl-CoA:formate C-acetyltransferase, EC 2.3.1.54
   CoA + 2-Oxobutyrate <-> Formate + Propionyl-CoA  (cytosol)
   Genes: peg.2576
2. ATP:acetate phosphotransferase, EC 2.7.2.1
   ATP + H+ + Propionate <-> ADP + Propionyl phosphate  (cytosol)
   Genes: peg.2579

Calvin-Benson cycle
1. Sedoheptulose 1,7-bisphosphate D-glyceraldehyde-3-phosphate-lyase, EC 4.1.2.13
   Sedoheptulose 1,7-bisphosphate <-> Glycerone-phosphate + D-Erythrose4-phosphate  (cytosol)
   Genes: peg.676

Glyoxylate bypass
1. 4-Hydroxy-2-oxoglutarate glyoxylate-lyase, EC 4.1.3.16
   4-Hydroxy-2-oxoglutarate <-> Pyruvate + Glyoxalate  (cytosol)
   Genes: peg.1976
2. L-Malate glyoxylate-lyase (CoA-acetylating), EC 4.1.3.2
   H2O + Acetyl-CoA + Glyoxalate -> CoA + H+ + L-Malate  (cytosol)
   Genes: (peg.1147) or (peg.3256)

Lipid A-Ara4N pathway ( Polymyxin resistance )
1. UDPglucose:NAD+ oxidoreductase, EC 1.1.1.22
   H2O + 2 NAD + UDP-glucose <-> 2 NADH + 3 H+ + UDPglucuronate  (cytosol)
   Genes: peg.1432

Methionine Salvage
1. 2,3-diketo-5-methylthiopentyl-1-phosphate enolase, EC 3.1.3.77
   H+ + 2-Hydroxy-3-keto-5-methylthiopentenyl-1-phosphate -> 2,3-diketo5-methylthio-1-phosphopentane  (cytosol)
   Genes: peg.4111
2. 2-hydroxy-3-keto-5-methylthiopentenyl-1-phosphate phophatase, EC 3.1.3.77
   H2O + 2-Hydroxy-3-keto-5-methylthiopentenyl-1-phosphate -> Phosphate + H+ + 1,2-dihydroxy-3-keto-5-methylthiopentene  (cytosol)
   Genes: peg.4111

Glu-tRNA(Gln) transamidation
1. L-Glutamate:tRNA(Glu) ligase (AMP-forming), EC 6.1.1.24
   ATP + L-Glutamate + H+ + tRNA-Glu -> PPi + AMP + L-Glutamyl-tRNA-Glu  (cytosol)
   Genes: peg.2825

Glycolate, glyoxylate interconversions
1. 2-Phosphoglycolate phosphohydrolase, EC 3.1.3.18
   H2O + 2-Phosphoglycolate -> Phosphate + H+ + Glycolate  (cytosol)
   Genes: peg.400

Choline and Betaine Uptake and Betaine Biosynthesis
1. p-Cumic alcohol:NADP+ oxidoreductase, EC 1.2.1.8
   H2O + NADP + Betaine aldehyde <-> NADPH + 2 H+ + BET  (cytosol)
   Genes: peg.2032
2. p-cumic alcohol:NAD+ oxidoreductase, EC 1.2.1.8
   H2O + NAD + Betaine aldehyde <-> NADH + 2 H+ + BET  (cytosol)
   Genes: peg.2032

Chorismate Synthesis
1. Chorismate pyruvatemutase, EC 5.4.99.5
   Chorismate -> Prephenate  (cytosol)
   Genes: peg.3028 and peg.3030

tRNA modification Archaea Henri
1. GTP 7,8-8,9-dihydrolase, EC 3.5.4.16
   H2O + GTP -> Formate + H+ + 7,8-Dihydroneopterin 3'-triphosphate  (cytosol)
   Genes: (peg.3281) or (peg.3973)

Alanine biosynthesis
1. L-Alanine racemase, EC 5.1.1.1
   L-Alanine <-> D-Alanine  (cytosol)
   Genes: peg.3469
2. L-Valine:2-oxoglutarate aminotransferase, EC 2.6.1.6
   2-Oxoglutarate + L-Valine <-> L-Glutamate + 3-Methyl-2-oxobutanoate  (cytosol)
   Genes: peg.433

Sucrose Metabolism
1. ATP:alpha-D-glucose-1-phosphate adenyltransferase, EC 2.7.7.27
   ATP + Glucose-1-phosphate <-> PPi + ADPglucose  (cytosol)
   Genes: peg.2255
2. UTP:alpha-D-glucose-1-phosphate uridylyltransferase, EC 2.7.7.9
   UTP + Glucose-1-phosphate <-> PPi + UDP-glucose  (cytosol)
   Genes: (peg.1449) or (peg.2937)

D-ribose utilization
1. ATP:D-ribose 5-phosphotransferase, EC 2.7.1.15
   ATP + D-Ribose <-> ADP + ribose-5-phosphate  (cytosol)
   Genes: peg.3533
2. D-Ribose-5-phosphate ketol-isomerase, EC 5.3.1.6
   ribose-5-phosphate <-> D-Ribulose5-phosphate  (cytosol)
   Genes: peg.883

Carotenoids
1. Dimethylallyl-diphosphate:isopentenyl-diphosphate, EC 2.5.1.10
   Isopentenyldiphosphate + DMAPP -> PPi + Geranyldiphosphate  (cytosol)
   Genes: (peg.2902) or (peg.3210)
2. Geranyl-diphosphate:isopentenyl-diphosphate geranyltrans-transferase, EC 2.5.1.10
   Isopentenyldiphosphate + Geranyldiphosphate -> PPi + Farnesyldiphosphate  (cytosol)
   Genes: (peg.2902) or (peg.3210)

Lactose and Galactose Uptake and Utilization
1. alpha-D-Glucose 1-epimerase, EC 5.1.3.3
   D-Glucose <-> beta-D-Glucose  (cytosol)
   Genes: peg.3805
2. ATP:D-galactose 1-phosphotransferase, EC 2.7.1.6
   ATP + Galactose <-> ADP + D-Galactose 1-phosphate  (cytosol)
   Genes: peg.3804

Beta-Glucoside Metabolism
1. beta-D-Glucoside glucohydrolase, EC 3.2.1.21
   H2O + CELB <-> 2 beta-D-Glucose  (cytosol)
   Genes: (peg.1359) or (peg.1370)

One-carbon metabolism by tetrahydropterines
1. 10-Formyltetrahydrofolate amidohydrolase, EC 3.5.1.10
   H2O + 10-Formyltetrahydrofolate -> Formate + H+ + Tetrahydrofolate  (cytosol)
   Genes: peg.1314
2. 5-Formyltetrahydrofolate cyclo-ligase (ADP-forming), EC 6.3.3.2
   ATP + 5-Formyltetrahydrofolate -> ADP + Phosphate + 5-10-Methenyltetrahydrofolate  (cytosol)
   Genes: peg.3278

N-linked Glycosylation in Bacteria
1. UDPglucose 4-epimerase, EC 5.1.3.2
   UDP-glucose <-> UDP-galactose  (cytosol)
   Genes: peg.1381

Maltose and Maltodextrin Utilization
1. alpha-D-Glucoside glucohydrolase, EC 3.2.1.20
   H2O + Maltose <-> 2 D-Glucose  (cytosol)
   Genes: (peg.1852) or (peg.1864) or (peg.849)

Mannose Metabolism
1. D-Mannose 6-phosphate 1,6-phosphomutase, EC 5.4.2.8
   D-mannose-6-phosphate <-> D-Mannose1-phosphate  (cytosol)
   Genes: peg.3194
2. GTP:alpha-D-mannose-1-phosphate guanylyltransferase, EC 2.7.7.13
   GTP + D-Mannose1-phosphate <-> PPi + GDP-mannose  (cytosol)
   Genes: peg.3194

Phenylalanine synthesis
1. Prephenate hydro-lyase (decarboxylating), EC 4.2.1.91
   H+ + Prephenate -> H2O + CO2 + Phenylpyruvate  (cytosol)
   Genes: peg.3028

Catechol branch of beta-ketoadipate pathway
1. 4-Carboxymethylbut-3-en-4-olide enol-lactonohydrolase, EC 3.1.1.24
   H2O + 3-oxoadipate-enol-lactone -> H+ + 3-Oxoadipate  (cytosol)
   Genes: peg.1838

Glutathione synthesis
1. L-Glutamate:L-cysteine gamma-ligase (ADP-forming), EC 6.3.2.2
   ATP + L-Glutamate + L-Cysteine -> ADP + Phosphate + H+ + gamma-Glutamylcysteine  (cytosol)
   Genes: (peg.1115) or (peg.3555)
2. gamma-L-Glutamyl-L-cysteine:glycine ligase (ADP-forming), EC 6.3.2.3
   ATP + Glycine + gamma-Glutamylcysteine -> ADP + Phosphate + GSH + H+  (cytosol)
   Genes: (peg.2617) or (peg.3554) or (peg.564)

Trehalose Uptake and Utilization
1. alpha,alpha-Trehalose glucohydrolase, EC 3.2.1.28
   H2O + TRHL <-> 2 D-Glucose  (cytosol)
   Genes: peg.3636

Serine-glyoxylate cycle
1. L-Serine:pyruvate aminotransferase, EC 2.6.1.51
   Pyruvate + L-Serine <-> L-Alanine + Hydroxypyruvate  (cytosol)
   Genes: peg.445
2. 5,10-Methenyltetrahydrofolate 5-hydrolase(decyclizing), EC 6.3.4.3
   H2O + 5-10-Methenyltetrahydrofolate <-> H+ + 10-Formyltetrahydrofolate  (cytosol)
   Genes: peg.2706

Propanediol utilization
1. acetyl-CoA:phosphate acetyltransferase, EC 2.3.1.8
   Phosphate + H+ + Propionyl-CoA <-> CoA + Propionyl phosphate  (cytosol)
   Genes: peg.2580

tRNA processing
1. Uracil hydro-lyase (adding D-ribose 5-phosphate), EC 4.2.1.70
   Uracil + ribose-5-phosphate <-> H2O + Pseudouridine 5'-phosphate  (cytosol)
   Genes: (peg.1032 and peg.1455) or (peg.1496 and peg.1555 and peg.2667 and peg.3117 and peg.693) or (peg.1496 and peg.1555 and peg.2667 and peg.3117 and peg.819) or (peg.1496 and peg.1555 and peg.2667 and peg.536 and peg.693) or (peg.1496 and peg.1555 and peg.2667 and peg.536 and peg.819) or (peg.1496 and peg.1555 and peg.3117 and peg.693 and peg.878) or (peg.1496 and peg.1555 and peg.3117 and peg.819 and peg.878) or (peg.1496 and peg.1555 and peg.536 and peg.693 and peg.878) or (peg.1496 and peg.1555 and peg.536 and peg.819 and peg.878)

Ribitol, Xylitol, Arabitol, Mannitol and Sorbitol utilization
1. D-Mannitol:NAD+ 2-oxidoreductase, EC 1.1.1.11
   NAD + D-Mannitol <-> NADH + H+ + D-Fructose  (cytosol)
   Genes: peg.1985

Acetoin, butanediol metabolism
1. (S,S)-Butane-2,3-diol:NAD+ oxidoreductase, EC 1.1.1.76
   NAD + (S,S)-2,3-Butanediol <-> NADH + H+ + (S)-Acetoin  (cytosol)
   Genes: peg.245

D-galactarate, D-glucarate and D-glycerate catabolism
1. (R)-Glycerate:NAD+ oxidoreductase, EC 1.1.1.60
   NAD + Glycerate <-> NADH + H+ + Tartronate semialdehyde  (cytosol)
   Genes: peg.1567

Entner-Doudoroff Pathway
1. 6-Phospho-D-glucono-1,5-lactone lactonohydrolase, EC 3.1.1.31
   H2O + 6-phospho-D-glucono-1-5-lactone <-> H+ + 6-Phospho-D-gluconate  (cytosol)
   Genes: peg.1974

Terminal cytochrome C oxidases
1. Ferrocytochrome-c:oxygen oxidoreductase, EC 1.9.3.1
   O2 + 4 H+ + 4 Cytochrome c2+ <-> 2 H2O + 4 Cytochrome c3+  (cytosol)
   Genes: (peg.2095 and peg.2096 and peg.2097 and peg.2098) or (peg.269 and peg.271 and peg.272)

D-Galacturonate Utilization
1. ATP:2-dehydro-3-deoxy-D-gluconate 6-phosphotransferase, EC 2.7.1.178, 2.7.1.45
   ATP + 2-keto-3-deoxygluconate <-> ADP + 2-Keto-3-deoxy-6-phosphogluconate  (cytosol)
   Genes: peg.3227

Glyoxylate Synthesis
1. Isocitrate glyoxylate-lyase, EC 4.1.3.1
   Isocitrate <-> Succinate + Glyoxalate  (cytosol)
   Genes: (peg.1148) or (peg.3258)